hypotaurine degradation in an organism or community that the file does not name
Subsystem of filtered-Reactions.tbl (DriesClose/Validation-PaRMMoSaHN), a genome-scale metabolic model of an organism or community that the file does not name. It holds 25 reactions and 3 genes.

- H2O + NADP + 2,5-Dioxopentanoate <=> 2 H+ + 2-Oxoglutarate + NADPH in the cytosol. 2,5-dioxopentanoate:NADP+ 5-oxidoreductase (EC 1.2.1.3, 1.1.1.70), encoded by BPNJPA_01710 or BPNJPA_01715 or BPNJPA_14555.
- H2O + NAD + Acetaldehyde => 2 H+ + NADH + Acetate in the cytosol. Acetaldehyde:NAD+ oxidoreductase (EC 1.2.1.3, 1.1.1.70), encoded by BPNJPA_01710 or BPNJPA_01715 or BPNJPA_14555.
- 2 H+ + NADH + beta-Alanine <=> H2O + NAD + 3-Aminopropanal in the cytosol. 3-aminopropanal:NAD+ oxidoreductase (EC 1.2.1.3, 1.1.1.70), encoded by BPNJPA_01710 or BPNJPA_01715 or BPNJPA_14555.
- H2O + NAD + D-Glyceraldehyde => 2 H+ + NADH + Glycerate in the cytosol. D-Glyceraldehyde:NAD+ oxidoreductase (EC 1.2.1.3, 1.1.1.70), encoded by BPNJPA_01710 or BPNJPA_01715 or BPNJPA_14555.
- H2O + NADP + 4-Aminobutanal => 2 H+ + NADPH + GABA in the cytosol. 4-Aminobutyraldehyde:NAD+ oxidoreductase (EC 1.2.1.3, 1.1.1.70), encoded by BPNJPA_01710 or BPNJPA_01715 or BPNJPA_14555.
- H2O + NAD + 4-Aminobutanal => 2 H+ + NADH + GABA in the cytosol. 4-aminobutanal:NAD+ 1-oxidoreductase (EC 1.2.1.3, 1.1.1.70), encoded by BPNJPA_01710 or BPNJPA_01715 or BPNJPA_14555.
- H2O + NAD + Indoleacetaldehyde <=> 2 H+ + NADH + Indoleacetate in the cytosol. Indole-3-acetaldehyde:NAD+ oxidoreductase (EC 1.2.1.3, 1.1.1.70), encoded by BPNJPA_01710 or BPNJPA_01715 or BPNJPA_14555.
- H2O + NAD + 2-Propyn-1-al <=> 2 H+ + NADH + Propynoate in the cytosol. 2-Propyn-1-al:NAD+ oxidoreductase (EC 1.2.1.3, 1.1.1.70), encoded by BPNJPA_01710 or BPNJPA_01715 or BPNJPA_14555.
- 2 H2O + NAD + Glucurone => 3 H+ + NADH + D-Glucarate in the cytosol. D-Glucuronolactone:NAD+ oxidoreductase (EC 1.2.1.3, 1.1.1.70), encoded by BPNJPA_01710 or BPNJPA_01715 or BPNJPA_14555.
- H2O + NAD + 4-Trimethylammoniobutanal <=> 2 H+ + NADH + gamma-butyrobetaine in the cytosol. 4-Trimethylammoniobutanal:NAD+ 1-oxidoreductase (EC 1.2.1.3, 1.1.1.70), encoded by BPNJPA_01710 or BPNJPA_01715 or BPNJPA_14555.
- H2O + NAD + Protocatechuatealdehyde <=> 2 H+ + NADH + Homoprotocatechuate in the cytosol. 3,4-Dihydroxyphenylacetaldehyde:NAD+ oxidoreductase (EC 1.2.1.3, 1.1.1.70), encoded by BPNJPA_01710 or BPNJPA_01715 or BPNJPA_14555.
- H2O + NAD + 3-Oxo-2-methylpropanoate <=> 2 H+ + NADH + Methylmalonate in the cytosol. (S)-Methylmalonate semialdehyde:NAD+ oxidoreductase (EC 1.2.1.3, 1.1.1.70), encoded by BPNJPA_01710 or BPNJPA_01715 or BPNJPA_14555.
- H2O + NAD + Imidazole acetaldehyde <=> 2 H+ + NADH + 4-Imidazoleacetate in the cytosol. Imidazole acetaldehyde:NAD+ oxidoreductase (EC 1.2.1.3, 1.1.1.70), encoded by BPNJPA_01710 or BPNJPA_01715 or BPNJPA_14555.
- H2O + NAD + 3alpha,7alpha-Dihydroxy-5beta-cholestan-26-al <=> 2 H+ + NADH + 3alpha,7alpha-Dihydroxy-5beta-cholestanate in the cytosol. 3alpha,7alpha-Dihydroxy-5beta-cholestan-26-al:NAD+ oxidoreductase (EC 1.2.1.3, 1.1.1.70), encoded by BPNJPA_01710 or BPNJPA_01715 or BPNJPA_14555.
- H2O + NAD + 3,4-Dihydroxymandelaldehyde <=> 2 H+ + NADH + Dihydroxymandelic acid in the cytosol. 3,4-Dihydroxymandelaldehyde:NAD+ oxidoreductase (EC 1.2.1.3, 1.1.1.70), encoded by BPNJPA_01710 or BPNJPA_01715 or BPNJPA_14555.
- H2O + NAD + 3-Methoxy-4-hydroxyphenylglycolaldehyde <=> 2 H+ + NADH + Vanillylmandelic acid in the cytosol. 3-Methoxy-4-hydroxyphenylglycolaldehyde:NAD+ oxidoreductase (EC 1.2.1.3, 1.1.1.70), encoded by BPNJPA_01710 or BPNJPA_01715 or BPNJPA_14555.
- H2O + NAD + 5-Hydroxyindoleacetaldehyde <=> 2 H+ + NADH + 5-Hydroxyindoleacetate in the cytosol. 5-Hydroxyindoleacetaldehyde:NAD+ oxidoreductase (EC 1.2.1.3, 1.1.1.70), encoded by BPNJPA_01710 or BPNJPA_01715 or BPNJPA_14555.
- H2O + NAD + N4-Acetylaminobutanal <=> 2 H+ + NADH + 4-Acetamidobutanoate in the cytosol. N4-Acetylaminobutanal:NAD+ oxidoreductase (EC 1.2.1.3, 1.1.1.70), encoded by BPNJPA_01710 or BPNJPA_01715 or BPNJPA_14555.
- H2O + NAD + 2-Chloroethanal <=> 2 H+ + NADH + Chloroacetic acid in the cytosol. Chloroacetaldehyde:NAD+ oxidoreductase (EC 1.2.1.3, 1.1.1.70), encoded by BPNJPA_01710 or BPNJPA_01715 or BPNJPA_14555.
- H2O + NAD + Perillaldehyde <=> 2 H+ + NADH + Perillic acid in the cytosol. Aldehyde:NAD+ oxidoreductase (EC 1.2.1.3, 1.1.1.70), encoded by BPNJPA_01710 or BPNJPA_01715 or BPNJPA_14555.
- H2O + NAD + octanal <=> 2 H+ + NADH + octanoate in the cytosol. 1-octanal dehydrogenase (NAD+) (EC 1.2.1.3, 1.1.1.70), encoded by BPNJPA_01710 or BPNJPA_01715 or BPNJPA_14555.
- H2O + NAD + 1-Octanal <=> 2 H+ + NADH + octanoate in the cytosol. fatty aldehyde dehydrogenase (EC 1.2.1.3, 1.1.1.70), encoded by BPNJPA_01710 or BPNJPA_01715 or BPNJPA_14555.
- H2O + NADP + Acetaldehyde => 2 H+ + NADPH + Acetate in the cytosol. aldehyde dehydrogenase, putative / antiquitin, putative (EC 1.2.1.3, 1.1.1.70), encoded by BPNJPA_01710 or BPNJPA_01715 or BPNJPA_14555.
- H2O + NAD + 3-Butyn-1-al <=> 2 H+ + NADH + 3-Butynoate in the cytosol. 3-Butyn-1-al:NAD+ oxidoreductase (EC 1.2.1.3, 1.1.1.70), encoded by BPNJPA_01710 or BPNJPA_01715 or BPNJPA_14555.
- H2O + NAD + 2-Oxopropanal => Pyruvate + 2 H+ + NADH in the cytosol. ALDEHYDE DEHYDROGENASE (EC 1.2.1.3, 1.1.1.70), encoded by BPNJPA_01710 or BPNJPA_01715 or BPNJPA_14555.

Genes: BPNJPA_01710, BPNJPA_01715, BPNJPA_14555